Alanine, aspartate and glutamate metabolism in Pseudomonas putida (strain KT2440)
Subsystem of Path2Models BMID000000141875, a genome-scale metabolic model of Pseudomonas putida (strain KT2440). It holds 32 reactions and 71 genes.
The model assigns no subsystems; reactions are grouped by the KEGG pathway of their KEGG reaction, so a group may be only a fragment of its pathway. Arrows are two-way because the pipeline did not curate directions.

1. 5-phosphoribosylamine:diphosphate phospho-alpha-D-ribosyltransferase (glutamate-amidating) (MNXR55597_i), EC 2.4.2.14
   H2O + L-glutamine zwitterion + 5-phosphoribosyl diphosphate ⇌ diphosphate(3-) + 5-phosphonato-D-ribosylaminium(1-) + L-glutamate  (intracellular)
   Genes: PP_2000 or MetaCyc_GIXO_2058_MONOMER

2. hydrogen-carbonate:L-glutamine amido-ligase (ADP-forming, carbamate-phosphorylating) (MNXR33037_i), EC 6.3.5.5
   H2O + 2 ATP + L-glutamine zwitterion + bicarbonate ⇌ 2 H(+) + carbamoyl phosphate(2-) + 2 ADP + L-glutamate + phosphate  (intracellular)
   Genes: PP_4723 or PP_4724 or MetaCyc_GIXO_4817_MONOMER or MetaCyc_GIXO_4818_MONOMER

3. carbamoyl-phosphate:L-aspartate carbamoyltransferase (MNXR856_i), EC 2.1.3.2
   H(+) + N-carbamoyl-L-aspartate(2-) + phosphate ⇌ carbamoyl phosphate(2-) + L-aspartate(1-)  (intracellular)
   Genes: PP_4998 or MetaCyc_GIXO_5094_MONOMER

4. IMP:L-aspartate ligase (GDP-forming) (MNXR54990_i), EC 6.3.4.4
   H(+) + IMP(2-) + L-aspartate(1-) + GTP ⇌ 2 H(+) + GDP(2-) + N(6)-(1,2-dicarboxylatoethyl)-AMP(4-) + phosphate  (intracellular)
   Genes: PP_4889 or MetaCyc_GIXO_4985_MONOMER

5. N6-(1,2-dicarboxyethyl)AMP AMP-lyase (fumarate-forming) (MNXR514_i), EC 4.3.2.2
   AMP + fumarate(2-) ⇌ N(6)-(1,2-dicarboxylatoethyl)-AMP(4-)  (intracellular)
   Genes: PP_4016 or MetaCyc_GIXO_4095_MONOMER

6. L-aspartate:L-glutamine amido-ligase (AMP-forming) (MNXR33036_i), EC 6.3.5.4
   H2O + ATP + L-glutamine zwitterion + L-aspartate(1-) ⇌ H(+) + diphosphate(3-) + AMP + L-asparagine zwitterion + L-glutamate  (intracellular)
   Genes: PP_1750 or PP_0495 or PP_1160 or PP_2453 or PP_4037 or PP_5075 or PP_5076 or MetaCyc_GIXO_1795_MONOMER

7. L-Asparagine amidohydrolase (MNXR842_i), EC 3.5.1.1, 3.5.1.38, 3.5.5.4
   NH4(+) + L-aspartate(1-) ⇌ L-asparagine zwitterion + H2O  (intracellular)
   Genes: PP_0495 or PP_1160 or PP_2453 or PP_1750 or MetaCyc_GIXO_513_MONOMER or MetaCyc_GIXO_1195_MONOMER or MetaCyc_GIXO_2528_MONOMER

8. L-aspartate:ammonia ligase (AMP-forming) (MNXR844_i), EC 6.3.1.1, 6.3.5.4
   H(+) + diphosphate(3-) + AMP + L-asparagine zwitterion ⇌ NH4(+) + ATP + L-aspartate(1-)  (intracellular)
   Genes: PP_0495 or PP_1160 or PP_1750 or PP_2453 or MetaCyc_GIXO_1795_MONOMER

9. L-Aspartic acid:oxygen oxidoreductase (deaminating) (MNXR863_i), EC 1.4.3.15, 1.4.3.16, 1.4.3.2
   H2O + dioxygen + L-aspartate(1-) ⇌ NH4(+) + hydrogen peroxide + oxaloacetate  (intracellular)
   Genes: PP_1426

10. L-Aspartate ammonia-lyase (MNXR869_i), EC 3.5.1.38, 4.3.1.1
   NH4(+) + fumarate(2-) ⇌ L-aspartate(1-)  (intracellular)
   Genes: PP_5338 or PP_2453 or MetaCyc_GIXO_5434_MONOMER

11. L-Citrulline:L-aspartate ligase (AMP-forming) (MNXR783_i), EC 6.3.4.5
   H(+) + diphosphate(3-) + AMP + (N(omega)-L-arginino)succinate(1-) ⇌ L-citrulline zwitterion + ATP + L-aspartate(1-)  (intracellular)
   Genes: PP_1088 or MetaCyc_GIXO_1120_MONOMER

12. L-alanine:oxaloacetate aminotransferase (MNXR14595_i), EC 2.6.1.12
   pyruvate + L-aspartate(1-) ⇌ L-alanine zwitterion + oxaloacetate  (intracellular)
   Genes: PP_1872

13. L-Alanine:2-oxoglutarate aminotransferase (MNXR32635_i), EC 2.6.1.2
   pyruvate + L-glutamate ⇌ 2-oxoglutarate + L-alanine zwitterion  (intracellular)
   Genes: PP_1872 or MetaCyc_GIXO_1918_MONOMER

14. L-Glutamate:NADP+ oxidoreductase (transaminating) (MNXR31609_i), EC 1.4.1.13
   H(+) + 2-oxoglutarate + L-glutamine zwitterion + NADPH ⇌ NADP(+) + 2 L-glutamate  (intracellular)
   Genes: PP_4037 or PP_5075 or PP_5076 or PP_0675 or PP_2080 or PP_1750 or MetaCyc_GIXO_277_MONOMER or MetaCyc_GIXO_1092_MONOMER or MetaCyc_GIXO_5171_MONOMER or MetaCyc_GIXO_5172_MONOMER

15. L-glutamate:NAD+ oxidoreductase (transaminating) (MNXR31608_i), EC 1.4.1.14
   H(+) + NADH(2-) + 2-oxoglutarate + L-glutamine zwitterion ⇌ NAD(+) + 2 L-glutamate  (intracellular)
   Genes: PP_4037 or PP_5075 or PP_5076 or PP_0675 or PP_2080 or PP_1750 or MetaCyc_GIXO_277_MONOMER or MetaCyc_GIXO_1092_MONOMER

16. L-glutamate:NAD+ oxidoreductase (deaminating) (MNXR32818_i), EC 1.4.1.2, 1.4.1.3, 1.4.1.4
   H2O + NAD(+) + L-glutamate ⇌ H(+) + NADH(2-) + NH4(+) + 2-oxoglutarate  (intracellular)
   Genes: PP_2080 or PP_0675 or PP_4037 or PP_5075 or PP_5076 or MetaCyc_GIXO_2142_MONOMER

17. L-Glutamate:NADP+ oxidoreductase (deaminating) (MNXR33333_i), EC 1.4.1.13, 1.4.1.2, 1.4.1.3, 1.4.1.4
   H2O + NADP(+) + L-glutamate ⇌ H(+) + NH4(+) + 2-oxoglutarate + NADPH  (intracellular)
   Genes: PP_0675 or PP_2080 or PP_4037 or PP_5075 or PP_5076 or MetaCyc_GIXO_277_MONOMER or MetaCyc_GIXO_1092_MONOMER or MetaCyc_GIXO_704_MONOMER or MetaCyc_GIXO_5171_MONOMER or MetaCyc_GIXO_5172_MONOMER

18. 4-aminobutanoate:2-oxoglutarate aminotransferase (MNXR30569_i), EC 2.6.1.19
   4-oxobutanoate + L-glutamate ⇌ 4-aminobutanoate + 2-oxoglutarate  (intracellular)
   Genes: PP_2799 or MetaCyc_GIXO_222_MONOMER

19. 4-aminobutyrate transaminase (pyruvate dependent) (MNXR22781_i), EC 2.6.1.-, 2.6.1.96
   4-oxobutanoate + L-alanine zwitterion ⇌ 4-aminobutanoate + pyruvate  (intracellular)
   Genes: PP_2799

20. L-Alanine:glyoxylate aminotransferase (MNXR574_i), EC 2.6.1.44
   pyruvate + glycine ⇌ L-alanine zwitterion + glyoxylate  (intracellular)
   Genes: PP_1872

21. L-Alanine:NAD+ oxidoreductase (deaminating) (MNXR621_i), EC 1.4.1.1
   H2O + L-alanine zwitterion + NAD(+) ⇌ H(+) + NADH(2-) + NH4(+) + pyruvate  (intracellular)
   Genes: PP_1872

22. Succinate-semialdehyde:NAD+ oxidoreductase (MNXR4909_i), EC 1.2.1.16, 1.2.1.24
   2 H(+) + NADH(2-) + succinate(2-) ⇌ 4-oxobutanoate + H2O + NAD(+)  (intracellular)
   Genes: PP_2488 or PP_4422

23. (S)-1-pyrroline-5-carboxylate:NAD+ oxidoreductase (MNXR32068_i), EC 1.5.1.-, 1.5.1.12
   2 H2O + (S)-1-pyrroline-5-carboxylate + NAD(+) ⇌ H(+) + NADH(2-) + L-glutamate  (intracellular)
   Genes: PP_4947

24. L-Glutamate:ammonia ligase (ADP-forming) (MNXR32767_i), EC 6.3.1.2
   H(+) + L-glutamine zwitterion + ADP + phosphate ⇌ NH4(+) + ATP + L-glutamate  (intracellular)
   Genes: PP_2178 or PP_3148 or PP_4399 or PP_4547 or PP_5046 or PP_5183 or PP_5184 or PP_5299 or PP_2453 or MetaCyc_GIXO_2241_MONOMER or MetaCyc_GIXO_3224_MONOMER or MetaCyc_GIXO_4479_MONOMER or MetaCyc_GIXO_4634_MONOMER or MetaCyc_GIXO_5142_MONOMER or MetaCyc_GIXO_5279_MONOMER or MetaCyc_GIXO_5280_MONOMER or MetaCyc_GIXO_5395_MONOMER

25. L-Glutamine amidohydrolase (MNXR32746_i), EC 1.4.1.13, 1.4.7.1, 3.5.1.2, 3.5.1.38, 4.3.3.6, 6.3.5.4, 6.3.5.5
   H2O + L-glutamine zwitterion ⇌ NH4(+) + L-glutamate  (intracellular)
   Genes: PP_2453 or PP_2178 or PP_3148 or PP_4399 or PP_4547 or PP_5046 or PP_5183 or PP_5184 or PP_5299 or MetaCyc_GIXO_277_MONOMER or MetaCyc_GIXO_1092_MONOMER or MetaCyc_GIXO_1195_MONOMER or MetaCyc_GIXO_1795_MONOMER or MetaCyc_GIXO_4817_MONOMER or MetaCyc_GIXO_4818_MONOMER or MetaCyc_GIXO_5171_MONOMER or MetaCyc_GIXO_5172_MONOMER

26. (S)-1-pyrroline-5-carboxylate:NADP+ oxidoreductase (MNXR32829_i), EC 1.5.1.12
   2 H2O + (S)-1-pyrroline-5-carboxylate + NADP(+) ⇌ H(+) + NADPH + L-glutamate  (intracellular)
   Genes: PP_4947 or MetaCyc_GIXO_5043_MONOMER

27. L-glutamine:D-fructose-6-phosphate isomerase (deaminating) (MNXR37162_i), EC 2.6.1.16
   L-glutamine zwitterion + beta-D-fructofuranose 6-phosphate(2-) ⇌ 2-ammonio-2-deoxy-D-glucopyranose 6-phosphate(1-) + L-glutamate  (intracellular)
   Genes: PP_5409 or PP_5402 or MetaCyc_GIXO_5505_MONOMER

28. L-Aspartate:2-oxoglutarate aminotransferase (MNXR32641_i), EC 2.6.1.1
   oxaloacetate + L-glutamate ⇌ 2-oxoglutarate + L-aspartate(1-)  (intracellular)
   Genes: PP_1872 or MetaCyc_GIXO_3797_MONOMER

29. N-Acetyl-L-aspartate amidohydrolase (MNXR3690_i), EC 3.5.1.15
   H2O + N-acetyl-L-aspartate(2-) ⇌ acetate + L-aspartate(1-)  (intracellular)
   Genes: MetaCyc_GIXO_1136_MONOMER

30. Carbon-dioxide:ammonia ligase (ADP-forming,carbamate-phosphorylating) (MNXR6370_i), EC 6.3.4.16
   3 H(+) + carbamoyl phosphate(2-) + 2 ADP + phosphate ⇌ CO(2) + NH4(+) + H2O + 2 ATP  (intracellular)
   Genes: PP_0999

31. Succinate-semialdehyde:NADP+ oxidoreductase (MNXR4910_i), EC 1.2.1.16, 1.2.1.79
   2 H(+) + succinate(2-) + NADPH ⇌ 4-oxobutanoate + H2O + NADP(+)  (intracellular)
   Genes: PP_2488 or PP_4422 or MetaCyc_GIXO_4502_MONOMER or MetaCyc_GIXO_221_MONOMER or MetaCyc_GIXO_2564_MONOMER

32. 2-(Nomega-L-arginino)succinate arginine-lyase (fumarate-forming) (MNXR782_i), EC 4.3.2.1
   L-argininium(1+) + fumarate(2-) ⇌ (N(omega)-L-arginino)succinate(1-)  (intracellular)
   Genes: PP_0184 or MetaCyc_GIXO_191_MONOMER

Genes: PP_2000, MetaCyc_GIXO_2058_MONOMER, PP_4016, MetaCyc_GIXO_4095_MONOMER, PP_4889, MetaCyc_GIXO_4985_MONOMER, PP_4723, PP_4724, MetaCyc_GIXO_4817_MONOMER, MetaCyc_GIXO_4818_MONOMER, PP_4998, MetaCyc_GIXO_5094_MONOMER, PP_1750, PP_0495, PP_1160, PP_2453, PP_4037, PP_5075, PP_5076, MetaCyc_GIXO_1795_MONOMER, MetaCyc_GIXO_513_MONOMER, MetaCyc_GIXO_1195_MONOMER, MetaCyc_GIXO_2528_MONOMER, PP_1426, PP_1088, MetaCyc_GIXO_1120_MONOMER, PP_5338, MetaCyc_GIXO_5434_MONOMER, PP_0184, MetaCyc_GIXO_191_MONOMER, PP_1872, MetaCyc_GIXO_1918_MONOMER, PP_2488, PP_4422, MetaCyc_GIXO_4502_MONOMER, MetaCyc_GIXO_221_MONOMER, MetaCyc_GIXO_2564_MONOMER, PP_0675, PP_2080, MetaCyc_GIXO_277_MONOMER, MetaCyc_GIXO_1092_MONOMER, MetaCyc_GIXO_5171_MONOMER, MetaCyc_GIXO_5172_MONOMER, MetaCyc_GIXO_2142_MONOMER, MetaCyc_GIXO_704_MONOMER, PP_2178, PP_3148, PP_4399, PP_4547, PP_5046, PP_5183, PP_5184, PP_5299, MetaCyc_GIXO_2241_MONOMER, MetaCyc_GIXO_3224_MONOMER, MetaCyc_GIXO_4479_MONOMER, MetaCyc_GIXO_4634_MONOMER, MetaCyc_GIXO_5142_MONOMER, MetaCyc_GIXO_5279_MONOMER, MetaCyc_GIXO_5280_MONOMER, MetaCyc_GIXO_5395_MONOMER, PP_4947, MetaCyc_GIXO_5043_MONOMER, PP_5409, PP_5402, MetaCyc_GIXO_5505_MONOMER, PP_2799, MetaCyc_GIXO_222_MONOMER, PP_0999, MetaCyc_GIXO_3797_MONOMER, MetaCyc_GIXO_1136_MONOMER